Phospholipid Biosynthesis CL(10:0/10:0/10:0/10:0) (SMP0652323)

Organism: Pseudomonas aeruginosa
Category: Metabolite Pathway / Metabolic
Propagated by homology from SMP0001758

Summary:
Phospholipids are membrane components in E. coli. The major phospholipids of E. coli are phosphatidylethanolamine, phosphatidylglycerol, and cardiolipin. All phospholipids contain sn-glycerol-3-phosphate esterified with fatty acids at the sn-1 and sn-2 positions. The reaction starts from a glycerone phosphate (dihydroxyacetone phosphate) produced in glycolysis. The glycerone phosphate is transformed into an sn-glycerol 3-phosphate (glycerol 3 phosphate) by NADPH-driven glycerol-3-phosphate dehydrogenase. sn-Glycerol 3-phosphate is transformed to a 1-acyl-sn-glycerol 3-phosphate (lysophosphatidic acid). This can be achieved by an sn-glycerol-3-phosphate acyltransferase that interacts either with a long-chain acyl-CoA or with an acyl-[acp]. The 1-acyl-sn-glycerol 3-phosphate is transformed into a 1,2-diacyl-sn-glycerol 3-phosphate (phosphatidic acid) through a 1-acylglycerol-3-phosphate O-acyltransferase. This compound is then converted into a CPD-diacylglycerol through a CTP phosphatidate cytididyltransferase. CPD-diacylglycerol can be transformed either into an L-1-phosphatidylserine or an L-1-phosphatidylglycerol-phosphate through a phosphatidylserine synthase or a phosphatidylglycerophosphate synthase, respectively. The L-1-phosphatidylserine transforms into L-1-phosphatidylethanolamine through a phosphatidylserine decarboxylase. On the other hand, L-1-phosphatidylglycerol-phosphate gets transformed into an L-1-phosphatidyl-glycerol through a phosphatidylglycerophosphatase. These 2 products combine to produce a cardiolipin and an ethanolamine. The L-1 phosphatidyl-glycerol can also interact with cardiolipin synthase resulting in a glycerol and a cardiolipin.